Glycolysis / Gluconeogenesis in Gallibacterium anatis UMN179
Subsystem of KBase model GCF_000209675.1, a genome-scale metabolic model of Gallibacterium anatis UMN179. It holds 17 reactions and 24 genes.
The model file names no subsystems; reactions are grouped by the subsystem or pathway that their identifiers have in BiGG, VMH, KEGG or MetaCyc, so a group may be only a fragment of its pathway.

- ATP + Oxaloacetate → ADP + CO2 + Phosphoenolpyruvate in the cytosol. ATP:oxaloacetate carboxy-lyase (transphosphorylating;phosphoenolpyruvate-forming) (EC 4.1.1.49), encoded by UMN179_RS04955.
- ATP + Pyruvate ⇌ ADP + Phosphoenolpyruvate + H+ in the cytosol. ATP:pyruvate 2-O-phosphotransferase (EC 2.7.1.40), encoded by UMN179_RS00140.
- 2-Phospho-D-glycerate ⇌ H2O + Phosphoenolpyruvate in the cytosol. 2-phospho-D-glycerate hydro-lyase (phosphoenolpyruvate-forming) (EC 4.2.1.11), encoded by UMN179_RS06520.
- NAD + Phosphate + Glyceraldehyde3-phosphate ⇌ NADH + H+ + 1,3-Bisphospho-D-glycerate in the cytosol. D-Glyceraldehyde-3-phosphate:NAD+ oxidoreductase(phosphorylating) (EC 1.2.1.12, 1.2.1.59), encoded by UMN179_RS03865.
- ATP + 3-Phosphoglycerate ⇌ ADP + 1,3-Bisphospho-D-glycerate in the cytosol. ATP:3-phospho-D-glycerate 1-phosphotransferase (EC 2.7.2.3), encoded by UMN179_RS05700.
- NAD + L-Lactate ⇌ NADH + Pyruvate + H+ in the cytosol. (S)-Lactate:NAD+ oxidoreductase (EC 1.1.1.27), encoded by UMN179_RS05185.
- Pyruvate + TPP + H+ → CO2 + 2-Hydroxyethyl-ThPP in the cytosol. pyruvate:thiamin diphosphate acetaldehydetransferase (decarboxylating) (EC 1.2.4.1, 2.2.1.6, 4.1.1.1), encoded by (UMN179_RS00185 and UMN179_RS07110 and UMN179_RS00190 and UMN179_RS07105) or UMN179_RS10980.
- Lipoamide + 2-Hydroxyethyl-ThPP ⇌ TPP + S-Acetyldihydrolipoamide in the cytosol. 2-(alpha-Hydroxyethyl)thiamine diphosphate:lipoamide (EC 1.2.4.1), encoded by UMN179_RS10980.
- Acetyl-CoA + Dihydrolipoamide ⇌ CoA + S-Acetyldihydrolipoamide in the cytosol. acetyl-CoA:enzyme N6-(dihydrolipoyl)lysine S-acetyltransferase (EC 2.3.1.12), encoded by UMN179_RS10985.
- Glyceraldehyde3-phosphate ⇌ Glycerone-phosphate in the cytosol. D-glyceraldehyde-3-phosphate aldose-ketose-isomerase (EC 5.3.1.1), encoded by UMN179_RS03435.
- ADPglucose + glycogen(n-1) ⇌ ADP + Glycogen in the cytosol. glycogen synthase (ADPGlc) (EC 2.4.1.21), encoded by UMN179_RS00205.
- 2-Phospho-D-glycerate ⇌ 3-Phosphoglycerate in the cytosol. 2-Phospho-D-glycerate 2,3-phosphomutase (EC 5.4.2.1, 5.4.2.11, 5.4.2.12), encoded by UMN179_RS05050 and UMN179_RS01910.
- NAD + Ethanol ⇌ NADH + H+ + Acetaldehyde in the cytosol. Ethanol:NAD+ oxidoreductase (EC 1.1.1.1, 1.1.1.71), encoded by UMN179_RS05990 and UMN179_RS07125 and UMN179_RS00580.
- D-glucose-6-phosphate ⇌ beta-D-Glucose 6-phosphate in the cytosol. alpha-D-Glucose 6-phosphate ketol-isomerase (EC 5.1.3.15, 5.3.1.9), encoded by UMN179_RS03515.
- beta-D-Glucose 6-phosphate ⇌ D-fructose-6-phosphate in the cytosol. beta-D-Glucose 6-phosphate ketol-isomerase (EC 5.3.1.9), encoded by UMN179_RS03515.
- ATP + CoA + Acetate ⇌ PPi + AMP + Acetyl-CoA + H+ in the cytosol. Acetate:CoA ligase (AMP-forming) (EC 6.2.1.1), encoded by UMN179_RS02610 and UMN179_RS02635.
- D-Glucose ⇌ beta-D-Glucose in the cytosol. D-glucose 1-epimerase (EC 5.1.3.3), encoded by UMN179_RS11210 and UMN179_RS09555.

Genes: UMN179_RS04955, UMN179_RS10980, UMN179_RS00140, UMN179_RS03865, UMN179_RS03515, UMN179_RS05185, UMN179_RS03435, UMN179_RS00205, UMN179_RS10985, UMN179_RS05700, UMN179_RS05050, UMN179_RS01910, UMN179_RS05990, UMN179_RS07125, UMN179_RS00580, UMN179_RS00185, UMN179_RS07110, UMN179_RS00190, UMN179_RS07105, UMN179_RS06520, UMN179_RS02610, UMN179_RS02635, UMN179_RS11210, UMN179_RS09555